One subsystem of AGORA2 Escherichia coli UMNK88, a genome-scale metabolic model of Escherichia coli UMNK88, version 2.01: 27 reactions and 16 genes.

1. oxidoreductase, EC 1.14.13.-
   2-Octaprenyl-3-methyl-6-methoxy-1,4-benzoquinone + NADPH + O2 => H2O + NADP+ + 2-Octaprenyl-3-methyl-5-hydroxy-6-methoxy-1,4-benzoquinone  (cytosol)
   Genes: 696406.3.685_16.peg
   MetaNetX MNXR60025

2. 3-demethylubiquinone-9 3-o-methyltransferase, EC 2.1.1.64
   S-Adenosyl-L-methionine + 2-Octaprenyl-3-methyl-5-hydroxy-6-methoxy-1,4-benzoquinone <=> S-Adenosyl-L-homocysteine + Ubiquinone-8  (cytosol)
   Genes: 696406.3.2738_11.peg or 696406.3.2738_11.peg
   MetaNetX MNXR85363

3. S-adenosylmethione,2-demthylmenaquinone methyltransferase (menaquinone 7)
   S-Adenosyl-L-homocysteine + Menaquinol 7 + NADP+ => 2-Demethylmenaquinone 7 + S-Adenosyl-L-methionine + NADPH  (cytosol)
   MetaNetX MNXR93929

4. 1,4-dihydroxy-2-naphthoate polyprenyltransferase, EC 2.5.1.74
   2-Demethylmenaquinone 7 + CO2 + NADH + Diphosphate => 1,4-Dihydroxy-2-naphthoate + all-trans-Heptaprenyl diphosphate + NAD+  (cytosol)
   MetaNetX MNXR79883

5. 1,4-dihydroxy-2-naphthoate octaprenyltransferase
   1,4-Dihydroxy-2-naphthoate + all-trans-Octaprenyl diphosphate => 2-Demethylmenaquinone 8 + CO2 + H+ + Diphosphate  (cytosol)
   Genes: 696406.3.4665.peg

6. S-adenosylmethione:2-demthylmenaquinone methyltransferase (menaquinone 8)
   2-Demethylmenaquinone 8 + S-Adenosyl-L-methionine <=> S-Adenosyl-L-homocysteine + H+ + Menaquinone 8  (cytosol)
   Genes: 696406.3.4566.peg
   MetaNetX MNXR68360

7. 1,4-dihydroxy-2-naphthoate octaprenyltransferase, EC 2.5.1.74
   1,4-Dihydroxy-2-naphthoate + H+ + all-trans-Octaprenyl diphosphate => 2-Demethylmenaquinol 8 + CO2 + Diphosphate  (cytosol)
   MetaNetX MNXR55224

8. S-adenosylmethione:2-demthylmenaquinole methyltransferase (menaquinone 8), EC 2.1.1.163
   2-Demethylmenaquinol 8 + S-Adenosyl-L-methionine => S-Adenosyl-L-homocysteine + H+ + Menaquinol 8  (cytosol)
   MetaNetX MNXR710

9. 3-Dimethylubiquinonol 3-methyltransferase, EC 2.1.1.64
   2-Octaprenyl-3-methyl-5-hydroxy-6-methoxy-1,4-benzoquinol + S-Adenosyl-L-methionine => S-Adenosyl-L-homocysteine + H+ + Ubiquinol-8  (cytosol)
   MetaNetX MNXR1632

10. 2-octaprenyl-6-hydroxyphenol methylase, EC 2.1.1.222, 2.1.1.64
   2-Octaprenyl-6-hydroxyphenol + S-Adenosyl-L-methionine => 2-Octaprenyl-6-methoxyphenol + S-Adenosyl-L-homocysteine + H+  (cytosol)
   Genes: 696406.3.2738_11.peg or 696406.3.2738_11.peg
   MetaNetX MNXR3953

11. 2-octaprenyl-6-methoxyphenol hydroxylase, EC 1.14.13.-
   2-Octaprenyl-6-methoxyphenol + O2 => 2-Octaprenyl-6-methoxy-1,4-benzoquinone + H2O  (cytosol)
   Genes: 696406.3.3536.peg
   MetaNetX MNXR80794

12. 2-octaprenyl-6-methoxyphenol hydroxylase (anaerobic), EC 1.14.13.-
   2-Octaprenyl-6-methoxyphenol + 2 ATP + 3 H2O + NAD+ => 2-Octaprenyl-6-methoxy-1,4-benzoquinol + 2 ADP + 3 H+ + NADH + 2 phosphate  (cytosol)

13. 2-Octaprenyl-6-methoxy-benzoquinol methylase, EC 2.1.1.201
   2-Octaprenyl-6-methoxy-1,4-benzoquinol + S-Adenosyl-L-methionine => 2-Octaprenyl-3-methyl-6-methoxy- 1,4-benzoquinol + S-Adenosyl-L-homocysteine + H+  (cytosol)
   MetaNetX MNXR69584

14. 2-Octaprenyl-3-methyl-6-methoxy-1,4-benzoquinol hydroxylase (anaerobic), EC 1.14.13.-
   2-Octaprenyl-3-methyl-6-methoxy- 1,4-benzoquinol + 2 ATP + 3 H2O + NAD+ => 2-Octaprenyl-3-methyl-5-hydroxy-6-methoxy-1,4-benzoquinol + 2 ADP + 3 H+ + NADH + 2 phosphate  (cytosol)
   MetaNetX MNXR69587

15. Chorismate pyruvate lyase, EC 4.1.3.40
   chorismate => 4-hydroxybenzoate + Pyruvate  (cytosol)
   Genes: 696406.3.4778_1.peg
   MetaNetX MNXR1161

16. Hydroxybenzoate octaprenyltransferase, EC 2.5.1.39
   4-hydroxybenzoate + all-trans-Octaprenyl diphosphate => 3-Octaprenyl-4-hydroxybenzoate + Diphosphate  (cytosol)
   Genes: 696406.3.4779_4.peg
   MetaNetX MNXR55621

17. Octaprenyl-hydroxybenzoate decarboxylase, EC 4.1.1.-
   3-Octaprenyl-4-hydroxybenzoate + H+ => 2-Octaprenylphenol + CO2  (cytosol)
   Genes: 696406.3.4574_6.peg
   MetaNetX MNXR3978

18. 2-Octaprenylphenol hydroxylase (anaerobic)
   2-Octaprenylphenol + 2 ATP + 3 H2O + NAD+ => 2-Octaprenyl-6-hydroxyphenol + 2 ADP + 3 H+ + NADH + 2 phosphate  (cytosol)
   MetaNetX MNXR3981

19. 2 succinyl 6 hydroxy 2 4 cyclohexadiene 1 carboxylate synthase, EC 4.2.99.20, 2.2.1.9
   2-Oxoglutarate + H+ + Isochorismate <=> 2-Succinyl-6-hydroxy-2,4-cyclohexadiene-1-carboxylate + CO2 + Pyruvate  (cytosol)
   MetaNetX MNXR27537

20. O-succinylbenzoate-CoA synthase, EC 4.2.1.-
   2-Succinyl-6-hydroxy-2,4-cyclohexadiene-1-carboxylate => H2O + o-Succinylbenzoate  (cytosol)
   Genes: 696406.3.2770.peg
   MetaNetX MNXR4945

21. o-succinylbenzoate-CoA ligase, EC 6.2.1.26
   ATP + CoA + o-Succinylbenzoate => AMP + Diphosphate + O-Succinylbenzoyl-CoA  (cytosol)
   Genes: 696406.3.2769.peg
   MetaNetX MNXR4944

22. 1,4-dihydroxy-2-naphthoyl-CoA synthase
   H+ + O-Succinylbenzoyl-CoA => 1,4-Dihydroxy-2-naphthoyl-CoA + H2O  (cytosol)
   Genes: UMNK88_RS13995

23. 1,4-dihydroxy-2-naphthoyl-CoA hydrolase
   1,4-Dihydroxy-2-naphthoyl-CoA + H2O => CoA + 1,4-Dihydroxy-2-naphthoate + H+  (cytosol)
   Genes: 696406.3.2113.peg

24. naphthoate synthase, EC 4.1.3.36
   O-Succinylbenzoyl-CoA => CoA + 1,4-Dihydroxy-2-naphthoate  (cytosol)
   Genes: 696406.3.2771.peg
   MetaNetX MNXR3857

25. isochorismate synthase, EC 5.4.99.6
   chorismate <=> Isochorismate  (cytosol)
   Genes: 696406.3.2774.peg
   MetaNetX MNXR3070

26. 2-succinyl-5-enolpyruvyl-6-hydroxy-3-cyclohexene-1-carboxylic-acid synthase, EC 2.2.1.9
   2-Oxoglutarate + H+ + Isochorismate => 2-Succinyl-5-enolpyruvyl-6-hydroxy-3-cyclohexene-1-carboxylate + CO2  (cytosol)
   Genes: 696406.3.2773.peg
   MetaNetX MNXR57284

27. 2-succinyl-6-hydroxy-2,4-cyclohexadiene-1-carboxylate synthase, EC 4.2.99.20
   2-Succinyl-5-enolpyruvyl-6-hydroxy-3-cyclohexene-1-carboxylate => 2-Succinyl-6-hydroxy-2,4-cyclohexadiene-1-carboxylate + Pyruvate  (cytosol)
   Genes: 696406.3.2772.peg
   MetaNetX MNXR57288

Genes: 696406.3.685_16.peg, 696406.3.3536.peg, 696406.3.4566.peg, 696406.3.4778_1.peg, 696406.3.4665.peg, UMNK88_RS13995, 696406.3.2738_11.peg, 696406.3.4779_4.peg, 696406.3.2774.peg, 696406.3.2113.peg, 696406.3.2771.peg, 696406.3.4574_6.peg, 696406.3.2773.peg, 696406.3.2772.peg, 696406.3.2769.peg, 696406.3.2770.peg

Subsystem: Ubiquinone and other terpenoid-quinone biosynthesis